Pentose and glucuronate interconversions in Cutibacterium acnes 6609
Subsystem of AGORA2 Cutibacterium acnes 6609, a genome-scale metabolic model of Cutibacterium acnes 6609, version 2.01. It holds 18 reactions and 25 genes.

reaction | equation | compartment | EC | gene rule | PMID
D-Arabinonate hydro-lyase | D-Arabinonate <=> 2-Dehydro-3-deoxy-D-xylonate + H2O | cytosol | - | WP_002530836.1 | -
L-arabinose isomerase | L-arabinose <=> L-Ribulose | cytosol | 5.3.1.4 | TIB1ST10_RS02285 or TIB1ST10_RS00045 | -
GDP-L-galactose phosphorylase | phosphate + GDP-L-galactose <=> D-galactopyranose 1-phosphate + GDP + H+ | cytosol | - | WP_002517349.1 | -
L-Galactono-1,4-lactone:oxygen 3-oxidoreductase | L-Galactono-1,4-lactone + O2 <=> L-ascorbate + Hydrogen peroxide + H+ | cytosol | - | WP_002518713.1 or WP_011183984.1 | -
D-Galactono-1,4-lactone hydroxyacylhydrolase | gamma-D-Galactonolactone + H2O <=> D-Galactonate + H+ | cytosol | - | WP_002524074.1 | -
ATP:D-galacturonate 1-phosphotransferase | ATP + D-Galacturonate <=> ADP + D-Galacturonate 1-phosphate | cytosol | - | WP_002531245.1 | -
glucuronate isomerase (D-glucuronate) | D-glucuronate <=> D-Fructuronate | cytosol | 5.3.1.12 | TIB1ST10_RS11785 or WP_002530879.1 | -
Mannonate oxidoreductase | D-Mannonate + NAD+ <=> D-Fructuronate + H+ + NADH | cytosol | 1.1.1.57 | TIB1ST10_RS11780 | -
glucuronate isomerase (D-galacturonate) | D-Galacturonate <=> D-Tagaturonate | cytosol | 5.3.1.12 | TIB1ST10_RS11785 or WP_002530879.1 | -
D-mannonate hydrolyase | D-Mannonate => 2-Dehydro-3-deoxy-D-gluconate + H2O | cytosol | 4.2.1.8 | TIB1ST10_RS11775 or WP_002515832.1 | -
2-dehydro-3-deoxygluconokinase | 2-Dehydro-3-deoxy-D-gluconate + ATP => 2-Dehydro-3-deoxy-D-gluconate 6-phosphate + ADP + H+ | cytosol | 2.7.1.178, 2.7.1.45 | TIB1ST10_RS01890 | -
L-ribulose-5-phosphate 3-epimerase | L-Ribulose 5-phosphate <=> L-Xylulose 5-phosphate | cytosol | 5.1.3.22, 5.-.-.- | 1031709.3.1267_38.peg | -
L-ribulose-phosphate 4-epimerase | L-Ribulose 5-phosphate <=> D-xylulose 5-phosphate(2-) | cytosol | 5.1.3.4 | WP_002517932.1 or TIB1ST10_RS04465 or WP_002515754.1 or TIB1ST10_RS11765 | -
UDP galactose:undecaprenyl-phosphate galactose phosphotransferase | Undecaprenyl phosphate + UDP-D-galactose(2-) <=> alpha-D-Galactosyl-diphosphoundecaprenol + UMP | cytosol | - | TIB1ST10_RS01785 | -
UDP-glucose 4,6-hydro-lyase (UDP-4-dehydro-6-deoxy-D-glucose-forming) | UDPglucose <=> H2O + UDP-4-dehydro-6-deoxy-D-glucose | cytosol | - | TIB1ST10_RS11775 or WP_002515832.1 | -
UDPglucoseNAD+ oxidoreductase | H2O + 2 NAD+ + UDPglucose <=> 3 H+ + 2 NADH + UDP-D-glucuronate | cytosol | 1.1.1.22 | TIB1ST10_RS03050 or WP_002515177.1 | -
UDPglucuronate 4-epimerase | UDP-D-glucuronate <=> UDPgalacturonate | cytosol | - | WP_002531393.1 | -
xylose isomerase | aldehydo-D-xylose <=> D-xylulose | cytosol | 5.3.1.5 | WP_002530768.1 or TIB1ST10_RS10745 | -

Genes: WP_002530836.1, TIB1ST10_RS02285, TIB1ST10_RS00045, TIB1ST10_RS01890, WP_002517349.1, WP_002518713.1, WP_011183984.1, WP_002524074.1, WP_002531245.1, TIB1ST10_RS11785, WP_002530879.1, TIB1ST10_RS11780, TIB1ST10_RS11775, WP_002515832.1, 1031709.3.1267_38.peg, WP_002517932.1, TIB1ST10_RS04465, WP_002515754.1, TIB1ST10_RS11765, TIB1ST10_RS01785, TIB1ST10_RS03050, WP_002515177.1, WP_002531393.1, WP_002530768.1, TIB1ST10_RS10745